# Cardiolipin Biosynthesis CL(i-13:0/15:0/22:0/22:0) (SMP0680283)

Organism: Rattus norvegicus
Category: Metabolite Pathway / Metabolic
Propagated by homology from SMP0232755

## Description
Cardiolipin (CL) is an important component of the inner mitochondrial membrane where it constitutes about 20% of the total lipid composition. It is essential for the optimal function of numerous enzymes that are involved in mitochondrial energy metabolism (Wikipedia). Cardiolipin biosynthesis occurs mainly in the mitochondria, but there also exists an alternative synthesis route for CDP-diacylglycerol that takes place in the endoplasmic reticulum. This second route may supplement this pathway. All membrane-localized enzymes are coloured dark green in the image. First, dihydroxyacetone phosphate (or glycerone phosphate) from glycolysis is used by the cytosolic enzyme glycerol-3-phosphate dehydrogenase [NAD(+)] to synthesize sn-glycerol 3-phosphate. Second, the mitochondrial outer membrane enzyme glycerol-3-phosphate acyltransferase esterifies an acyl-group to the sn-1 position of sn-glycerol 3-phosphate to form 1-acyl-sn-glycerol 3-phosphate (lysophosphatidic acid or LPA). Third, the enzyme 1-acyl-sn-glycerol-3-phosphate acyltransferase converts LPA into phosphatidic acid (PA or 1,2-diacyl-sn-glycerol 3-phosphate) by esterifying an acyl-group to the sn-2 position of the glycerol backbone. PA is then transferred to the inner mitochondrial membrane to continue cardiolipin synthesis. Fourth, magnesium-dependent phosphatidate cytidylyltransferase catalyzes the conversion of PA into CDP-diacylglycerol. Fifth, CDP-diacylglycerol--glycerol-3-phosphate 3-phosphatidyltransferase synthesizes phosphatidylglycerophosphate (PGP). Sixth, phosphatidylglycerophosphatase and protein-tyrosine phosphatase dephosphorylates PGP to form phosphatidylglycerol (PG). Last, cardiolipin synthase catalyzes the synthesis of cardiolipin by transferring a phosphatidyl group from a second CDP-diacylglycerol to PG. It requires a divalent metal cation cofactor.

## References
PMID 15057822, PMID 22673903, PMID 15489334, PMID 15632090